A KEGG organism pathway
Organism: Amycolatopsis sp. BJA-103 (Prokaryotes > Bacteria > Actinomycetota > Amycolatopsis)
The steps and any description are KEGG's general ones. This genome's genes are matched to them by orthology.

## Reaction sequence 1 (genes listed for only part of it)
Step 1: Acetyl-CoA + Oxaloacetate <=> Citrate. Citrate + CoA <=> Acetyl-CoA + H2O + Oxaloacetate (R00351, EC 2.3.3.1, 2.3.3.5). Catalysed by citrate synthase: BKN51_15170, BKN51_29360, BKN51_29535.
Step 2: Citrate <=> cis-Aconitate. Citrate <=> cis-Aconitate + H2O (R01325, EC 4.2.1.3). Catalysed by aconitate hydratase: acnA (BKN51_11295).
Step 3: cis-Aconitate <=> Isocitrate. Isocitrate <=> cis-Aconitate + H2O (R01900, EC 4.2.1.3). Catalysed by aconitate hydratase: acnA.
Step 4: Isocitrate => Glyoxylate. Isocitrate <=> Succinate + Glyoxylate (R00479, EC 4.1.3.1). Catalysed by isocitrate/methylisocitrate lyase: BKN51_24915.
Step 5: Acetyl-CoA + Glyoxylate => (S)-Malate. (S)-Malate + CoA <=> Acetyl-CoA + H2O + Glyoxylate (R00472, EC 2.3.3.9). Catalysed by malate synthase: BKN51_23355, BKN51_24910. Alternatively: L-Malyl-CoA <=> Acetyl-CoA + Glyoxylate (R00473, EC 4.1.3.24). Catalysed by malyl-CoA/(S)-citramalyl-CoA lyase: BKN51_34375. Then: L-Malyl-CoA + H2O <=> (S)-Malate + CoA (R10612). No gene is listed for this reaction.
Step 6: (S)-Malate <=> Oxaloacetate. (S)-Malate + NAD+ <=> Oxaloacetate + NADH + H+ (R00342, EC 1.1.1.37). Catalysed by malate dehydrogenase: BKN51_13360.

## Reaction sequence 2
Step 1: Propanoyl-CoA => (S)-Methylmalonyl-CoA. ATP + Propanoyl-CoA + HCO3- <=> ADP + Orthophosphate + (S)-Methylmalonyl-CoA (R01859, EC 6.4.1.3). Catalysed by propionyl-CoA carboxylase beta subunit: BKN51_15565; acetyl-CoA/propionyl-CoA/long-chain acyl-CoA carboxylase, biotin carboxylase, biotin carboxyl carrier protein: BKN51_38755; propionyl-CoA/long-chain acyl-CoA carboxylase carboxyl transferase subunit: BKN51_38820; acyl-CoA carboxylase epsilon subunit: BKN51_38815.
Step 2: (S)-Methylmalonyl-CoA => (R)-Methylmalonyl-CoA. (R)-Methylmalonyl-CoA <=> (S)-Methylmalonyl-CoA (R02765, EC 5.1.99.1). Catalysed by methylmalonyl-CoA/ethylmalonyl-CoA epimerase: BKN51_25250.
Step 3: (R)-Methylmalonyl-CoA <=> Succinyl-CoA (R00833, EC 5.4.99.2). Catalysed by methylmalonyl-CoA mutase: BKN51_38660, BKN51_38665.

## Reaction sequence 3 (genes listed for only part of it)
Step 1: D-Ribulose 1,5-bisphosphate => 2-Phosphoglycolate + 3-Phospho-D-glycerate. Reaction R03140. No gene is listed for this step.
Step 2: 2-Phosphoglycolate => Glycolate. 2-Phosphoglycolate + H2O <=> Glycolate + Orthophosphate (R01334, EC 3.1.3.18). Catalysed by phosphoglycolate phosphatase: BKN51_22670, BKN51_29810, BKN51_37890.
Step 3: Glycolate + Oxygen <=> Glyoxylate + Hydrogen peroxide (R00475, EC 1.1.3.15). Catalysed by glycolate dehydrogenase FAD-linked subunit: BKN51_26850, BKN51_32625, BKN51_28910.
Step 4: Hydrogen peroxide => Oxygen. 2 Hydrogen peroxide <=> Oxygen + 2 H2O (R00009, EC 1.11.1.6). Catalysed by catalase: BKN51_19930, BKN51_31530.
Step 5: From the product of step 3: Glyoxylate + L-Glutamate => 2-Oxoglutarate + Glycine. Glycine + 2-Oxoglutarate <=> Glyoxylate + L-Glutamate (R00372, EC 2.6.1.44). Catalysed by alanine-glyoxylate transaminase / serine-glyoxylate transaminase / serine-pyruvate transaminase: BKN51_15530.
  Alternative to step 5: Glyoxylate => Glycine. L-Alanine + Glyoxylate <=> Pyruvate + Glycine (R00369, EC 2.6.1.44). Catalysed by alanine-glyoxylate transaminase / serine-glyoxylate transaminase / serine-pyruvate transaminase: BKN51_15530.
Step 6: Glycine => L-Serine. 5,10-Methylenetetrahydrofolate + Glycine + H2O <=> Tetrahydrofolate + L-Serine (R00945, EC 2.1.2.1). Catalysed by glycine hydroxymethyltransferase: glyA (BKN51_08305), glyA (BKN51_31025), BKN51_23805.
Step 7: L-Serine + Glyoxylate <=> Hydroxypyruvate + Glycine (R00588, EC 2.6.1.45). Catalysed by alanine-glyoxylate transaminase / serine-glyoxylate transaminase / serine-pyruvate transaminase: BKN51_15530.
Step 8: Hydroxypyruvate => D-Glycerate. D-Glycerate + NAD+ <=> Hydroxypyruvate + NADH + H+ (R01388, EC 1.1.1.26). Catalysed by glyoxylate reductase: BKN51_23660.
Step 9: D-Glycerate => 3-Phospho-D-glycerate. Reaction R01514. No gene is listed for this step.
Step 10: From the product of step 7: Glycine => Ammonia. Glycine + Tetrahydrofolate + NAD+ <=> 5,10-Methylenetetrahydrofolate + Ammonia + CO2 + NADH + H+ (R01221, EC 1.4.1.27). Catalysed by glycine cleavage system P protein (glycine dehydrogenase): BKN51_11155, BKN51_23820; dihydrolipoyl dehydrogenase: BKN51_01120, BKN51_22300; glycine cleavage system T protein (aminomethyltransferase): BKN51_23815; glycine cleavage system H protein: BKN51_11125, BKN51_23810.

## Further reactions
  Acetyl-CoA => Acetoacetyl-CoA. 2 Acetyl-CoA <=> CoA + Acetoacetyl-CoA (R00238, EC 2.3.1.9). Catalysed by acetyl-CoA C-acetyltransferase: BKN51_01040, BKN51_05125, BKN51_05245, BKN51_05265, BKN51_25245, BKN51_26920, BKN51_27870, BKN51_33270.
  (2S)-Ethylmalonyl-CoA <=> (2R)-Ethylmalonyl-CoA (R09979, EC 5.1.99.1). Catalysed by methylmalonyl-CoA/ethylmalonyl-CoA epimerase: BKN51_25250.
  (2R)-Ethylmalonyl-CoA <=> (2S)-Methylsuccinyl-CoA (R09292, EC 5.4.99.63). Catalysed by ethylmalonyl-CoA mutase: BKN51_26185.
  L-erythro-3-Methylmalyl-CoA => Propanoyl-CoA + Glyoxylate. Propanoyl-CoA + Glyoxylate <=> L-erythro-3-Methylmalyl-CoA (R00934, EC 4.1.3.24). Catalysed by malyl-CoA/(S)-citramalyl-CoA lyase: BKN51_34375.
  Glyoxylate => 2-Hydroxy-3-oxopropanoate. 2 Glyoxylate <=> 2-Hydroxy-3-oxopropanoate + CO2 (R00013, EC 4.1.1.47). Catalysed by tartronate-semialdehyde synthase: BKN51_09975.
  2-Oxoglutarate + Glyoxylate => 2-Hydroxy-3-oxoadipate. 2-Hydroxy-3-oxoadipate + CO2 <=> 2-Oxoglutarate + Glyoxylate (R00474, EC 2.2.1.5). Catalysed by multifunctional 2-oxoglutarate metabolism enzyme: kgd (BKN51_27075).
  Glycolate => Glyoxylate. Glycolate + Acceptor <=> Glyoxylate + Reduced acceptor (R00476, EC 1.1.99.14). Catalysed by glycolate dehydrogenase FAD-linked subunit: BKN51_26850, BKN51_32625, BKN51_28910.
  Glycolate <=> Glyoxylate. Glycolate + NAD+ <=> Glyoxylate + NADH + H+ (R00717, EC 1.1.1.26). Catalysed by glyoxylate reductase: BKN51_23660.
  L-Glutamate => L-Glutamine. ATP + L-Glutamate + Ammonia <=> ADP + Orthophosphate + L-Glutamine (R00253, EC 6.3.1.2). Catalysed by glutamine synthetase: BKN51_21615, BKN51_23845, BKN51_40150, BKN51_40205.
  Hydroxypyruvate <=> 2-Hydroxy-3-oxopropanoate (R01394, EC 5.3.1.22). Catalysed by hydroxypyruvate isomerase: BKN51_09965, BKN51_12050.
  D-Glycerate <=> 2-Hydroxy-3-oxopropanoate. D-Glycerate + NAD+ <=> 2-Hydroxy-3-oxopropanoate + NADH + H+ (R01745, EC 1.1.1.60). Catalysed by 2-hydroxy-3-oxopropionate reductase: BKN51_09970.
  D-Glycerate <=> 2-Hydroxy-3-oxopropanoate. D-Glycerate + NADP+ <=> 2-Hydroxy-3-oxopropanoate + NADPH + H+ (R01747, EC 1.1.1.60). Catalysed by 2-hydroxy-3-oxopropionate reductase: BKN51_09970.
  D-Glycerate => 2-Phospho-D-glycerate. D-Glycerate + ATP <=> 2-Phospho-D-glycerate + ADP (R08572, EC 2.7.1.165). Catalysed by glycerate 2-kinase: BKN51_23665.
  Acetate => Acetyl-CoA. ATP + Acetate + CoA <=> AMP + Diphosphate + Acetyl-CoA (R00235, EC 6.2.1.1). Catalysed by acetyl-CoA synthetase: BKN51_11060, BKN51_31300.
  4-Hydroxy-2-oxoglutarate <=> Pyruvate + Glyoxylate (R00470, EC 4.1.3.42). Catalysed by 2-dehydro-3-deoxyphosphogluconate aldolase / (4S)-4-hydroxy-2-oxoglutarate aldolase: BKN51_04250, BKN51_25965.
  N-Formylderivatives => Formate. 10-Formyltetrahydrofolate + H2O <=> Formate + Tetrahydrofolate (R00944, EC 3.5.1.10). Catalysed by formyltetrahydrofolate deformylase: BKN51_36440.
  meso-Tartaric acid <=> 2-Hydroxy-3-oxosuccinate. meso-Tartaric acid + NAD+ <=> 2-Hydroxy-3-oxosuccinate + NADH + H+ (R02545, EC 1.1.1.93). Catalysed by tartrate dehydrogenase/decarboxylase / D-malate dehydrogenase: BKN51_26815, BKN51_20210.
  (R,R)-Tartaric acid <=> 2-Hydroxy-3-oxosuccinate. (R,R)-Tartaric acid + NAD+ <=> 2-Hydroxy-3-oxosuccinate + NADH + H+ (R06180, EC 1.1.1.93). Catalysed by tartrate dehydrogenase/decarboxylase / D-malate dehydrogenase: BKN51_26815, BKN51_20210.

This pathway is Glyoxylate and dicarboxylate metabolism - Amycolatopsis sp. BJA-103.
KEGG pathway amyb00630
Class: Metabolism > Carbohydrate metabolism

## Modules complete in this genome
  Glyoxylate cycle (M00012)
  Propanoyl-CoA metabolism, propanoyl-CoA => succinyl-CoA (M00741)
  Glycine cleavage system (M00621)
